Methionine and cysteine metabolism in Staphylococcus aureus subsp aureus GR1
Subsystem of AGORA2 Staphylococcus aureus subsp aureus GR1, a genome-scale metabolic model of Staphylococcus aureus subsp aureus GR1, version 2.01. It holds 19 reactions and 21 genes.

1. Methyltransferase (5MTHCYST), EC 2.1.1.-
   5 Methyltetrahydropteroyltri L glutamate + S-Adenosyl-L-homocysteine + H+ <=> S-Adenosyl-L-methionine + Tetrahydropteroyltri L glutamate  (cytosol)
   Genes: OOK_RS0112065

2. S-adenosylhomocysteine nucleosidase reversible (AHCYSNS_r), EC 3.2.2.9
   S-Adenosyl-L-homocysteine + H2O <=> Adenine + S-Ribosyl-L-homocysteine  (cytosol)
   Genes: OOK_RS0105075 and OOK_RS0105075

3. S-ribosylhomocysteine cleavage enzyme (RHCCE), EC 4.4.1.21
   S-Ribosyl-L-homocysteine => 4,5-dihydroxy-2,3-pentanedione + L-homocysteine  (cytosol)
   Genes: OOK_RS0109090

4. Cystathionine Beta-Synthase (CYSTS), EC 4.2.1.22
   L-homocysteine + L-serine => L-cystathionine + H2O  (cytosol)
   Genes: 1144272.3.2100_8.peg or 1144272.3.307_5.peg

5. Cystathionine G-Lyase (CYSTGL), EC 4.4.1.1
   L-cystathionine + H2O => 2-Oxobutanoate + L-cysteine + Ammonium  (cytosol)
   Genes: OOK_RS0111575

6. O-succinylhomoserine lyase (elimination), reversible (SHSL4r), EC 4.2.99.9
   H2O + O-Succinyl-L-homoserine <=> 2-Oxobutanoate + H+ + Ammonium + Succinate  (cytosol)
   Genes: OOK_RS0112050

7. O-succinylhomoserine lyase reversible (SHSL1r), EC 4.2.99.9
   L-cysteine + O-Succinyl-L-homoserine <=> L-cystathionine + H+ + Succinate  (cytosol)
   Genes: OOK_RS0112050

8. cystathionine b-lyase (CYSTL), EC 4.4.1.8
   L-cystathionine + H2O => L-homocysteine + Ammonium + Pyruvate  (cytosol)
   Genes: 1144272.3.2190_18.peg

9. Methionine Synthase (METS), EC 2.1.1.13
   5-Methyltetrahydrofolate + L-homocysteine => H+ + L-methionine + 5,6,7,8-Tetrahydrofolate  (cytosol)

10. Methionine Adenosyltransferase (METAT), EC 2.5.1.6
   ATP + H2O + L-methionine => S-Adenosyl-L-methionine + phosphate + Diphosphate  (cytosol)
   Genes: OOK_RS0112395

11. L-methionine-S-oxide reductase, reversible (METSOXR1r), EC 1.8.4.13, 1.8.4.14
   L-Methionine Sulfoxide + Reduced thioredoxin <=> H2O + L-methionine + Oxidized thioredoxin  (cytosol)
   Genes: OOK_RS0102565 or OOK_RS0106520

12. cysteine synthase (Thiosulfate) (CYSS3r), EC 2.5.1.47
   O-Acetyl-L-serine + Reduced thioredoxin + thiosulfate(2-) <=> Acetate + L-cysteine + H+ + Sulfite + Oxidized thioredoxin  (cytosol)
   Genes: OOK_RS0110955 or OOK_RS0101755

13. Cysteine Desulfhydrase (CYSDS), EC 4.4.1.1
   L-cysteine + H2O => Hydrogen sulfide + Ammonium + Pyruvate  (cytosol)
   Genes: OOK_RS0111575 or OOK_RS0112055

14. cysteine synthase (CYSS), EC 2.5.1.47
   O-Acetyl-L-serine + Hydrogen sulfide => Acetate + L-cysteine + H+  (cytosol)
   Genes: 1144272.3.2100_8.peg or 1144272.3.307_5.peg

15. O-Acetyl-L-homoserine succinate-lyase (adding cysteine) (METB1), EC 2.5.1.48
   O-Acetyl-L-homoserine + L-cysteine => Acetate + L-cystathionine + H+  (cytosol)
   Genes: 1144272.3.2189.peg

16. 5 methyltetrahydropteroyltriglutamate homocysteine S methyltransferase (MTHPTGHM), EC 2.1.1.14
   5 Methyltetrahydropteroyltri L glutamate + L-homocysteine => L-methionine + Tetrahydropteroyltri L glutamate  (cytosol)
   Genes: 1144272.3.2192_18.peg

17. homoserine O-trans-acetylase (HSERTA), EC 2.3.1.31
   Acetyl-CoA + L-homoserine <=> O-Acetyl-L-homoserine + CoA  (cytosol)
   Genes: 1144272.3.2331.peg

18. Serine acetyltransferase (EC 2.3.1.30) (SERATi)
   Acetyl-CoA + L-serine => O-Acetyl-L-serine + CoA  (cytosol)
   Genes: 1144272.3.2551_1.peg or 1144272.3.476_3.peg

19. L-Serine Ammonia-Lyase Ec:4.3.1.17 (r0060)
   L-serine => Ammonium + Pyruvate  (cytosol)
   Genes: OOK_RS0102510 and OOK_RS0102505